Phosphotransferase system (PTS) - Bacillus velezensis TrigoCor1448
KEGG pathway bamt02060
Organism: Bacillus velezensis TrigoCor1448 (Prokaryotes > Bacteria > Bacilli > Bacillus)
Derived from the reference map by orthology, which does not show that the pathway is active here.
Class: Environmental Information Processing > Membrane transport

Interactions and regulation (reference wiring, genes placed by orthology)
  Key: -> activation, -| inhibition, => induced expression, =| repressed expression, --- binding, -+- dissociation, ..> indirect effect, -/- lost interaction, ... state change.
  AJ82_07870 [ptsI] -> AJ82_07865 [ptsH] (phosphorylation)
  AJ82_07865 [ptsH] -> AJ82_11585 [crr]; AJ82_04410 [nagE]; AJ82_01215 [scrA]/AJ82_19910 [scrA]; AJ82_20560 [bglF]; the complex of AJ82_04445 [treB] + AJ82_11585 [crr]; the complex of AJ82_06820 [lacE] + AJ82_06825 [lacF]; the complex of AJ82_20115 [celB]/AJ82_20190 [celB]/AJ82_20260 [celB] + AJ82_20195 [celA]/AJ82_20250 [celA] + AJ82_20185 [celC]/AJ82_20255 [celC]; AJ82_02340 [cmtB]/AJ82_02335 [mtlA]; AJ82_07860 [ptsG]; AJ82_13665 [manP] (phosphorylation)
  AJ82_11585 [crr] is linked to D-Glucose 6-phosphate (relation type not given)
  AJ82_07860 [ptsG] is linked to D-Glucose 6-phosphate (relation type not given)
  AJ82_04410 [nagE] is linked to N-Acetyl-D-glucosamine 6-phosphate (relation type not given)
  AJ82_11585 [crr] is linked to Maltose 6'-phosphate/D-Glucose 6-phosphate (relation type not given)
  AJ82_20560 [bglF] is linked to Arbutin 6-phosphate/Salicin 6-phosphate (relation type not given)
  AJ82_01215 [scrA]/AJ82_19910 [scrA] is linked to Sucrose 6-phosphate (relation type not given)
  AJ82_11585 [crr] is linked to Arbutin 6-phosphate/Salicin 6-phosphate/6-Phospho-beta-D-glucosyl-(1,4)-D-glucose (relation type not given)
  AJ82_11585 [crr] is linked to N-Acetylmuramic acid 6-phosphate (relation type not given)
  The complex of AJ82_04445 [treB] + AJ82_11585 [crr] is linked to alpha,alpha'-Trehalose 6-phosphate (relation type not given)
  AJ82_13665 [manP] -> D-Mannose 6-phosphate (phosphorylation)
  AJ82_02340 [cmtB]/AJ82_02335 [mtlA] is linked to D-Mannitol 1-phosphate (relation type not given)
  The complex of AJ82_06820 [lacE] + AJ82_06825 [lacF] is linked to Lactose 6'-phosphate (relation type not given)
  The complex of AJ82_20115 [celB]/AJ82_20190 [celB]/AJ82_20260 [celB] + AJ82_20195 [celA]/AJ82_20250 [celA] + AJ82_20185 [celC]/AJ82_20255 [celC] is linked to N,N'-Diacetylchitobiose 6'-phosphate/6-Phospho-beta-D-glucosyl-(1,4)-D-glucose (relation type not given)
  AJ82_07865 [ptsH] -> AJ82_08120 [fruA] (phosphorylation)
  D-Glucose is linked to AJ82_11585 [crr] (relation type not given)
  AJ82_08115 [fruK] is linked to beta-D-Fructose 1,6-bisphosphate (relation type not given)
  N-Acetyl-D-glucosamine is linked to AJ82_04410 [nagE] (relation type not given)
  Maltose/D-Glucose is linked to AJ82_11585 [crr] (relation type not given)
  D-Glucose/D-Glucoside is linked to AJ82_07860 [ptsG] (relation type not given)
  Sucrose is linked to AJ82_01215 [scrA]/AJ82_19910 [scrA] (relation type not given)
  Arbutin/Salicin is linked to AJ82_20560 [bglF] (relation type not given)
  Arbutin/Salicin/Cellobiose is linked to AJ82_11585 [crr] (relation type not given)
  alpha,alpha-Trehalose is linked to the complex of AJ82_04445 [treB] + AJ82_11585 [crr] (relation type not given)
  N-Acetylmuramate is linked to AJ82_11585 [crr] (relation type not given)
  Lactose is linked to the complex of AJ82_06820 [lacE] + AJ82_06825 [lacF] (relation type not given)
  Mannitol is linked to AJ82_02340 [cmtB]/AJ82_02335 [mtlA] (relation type not given)
  D-Mannose -> AJ82_13665 [manP] (phosphorylation)
  Cellobiose/Chitobiose is linked to the complex of AJ82_20115 [celB]/AJ82_20190 [celB]/AJ82_20260 [celB] + AJ82_20195 [celA]/AJ82_20250 [celA] + AJ82_20185 [celC]/AJ82_20255 [celC] (relation type not given)

Genes
  AJ82_07870: phosphoenolpyruvate-protein phosphotransferase [K08483; EC 2.7.3.9]
  AJ82_07865: phosphocarrier protein HPr [K02784]
  AJ82_07860: PTS system glucose-specific transporter subunit IICBA [K20118; EC 2.7.1.199]
  AJ82_11585: PTS glucose transporter subunit IIA [K02777; EC 2.7.1.-]
  AJ82_04410: PTS N-acetylglucosamine transporter subunit IIB [K02804; EC 2.7.1.193]
  AJ82_01215: PTS sugar transporter subunit IIC [K02810; EC 2.7.1.211]
  AJ82_19910: PTS system sucrose-specific transporter subuits IIBC [K02810; EC 2.7.1.211]
  AJ82_20560: PTS beta-glucoside transporter subunit IIA [K02757; EC 2.7.1.-]
  AJ82_04675: PTS alpha-glucoside transporter subunit IIBC [K02750; EC 2.7.1.208, 2.7.1.-]
  AJ82_04445: trehalose permease IIC protein [K02819; EC 2.7.1.201]
  AJ82_13665: PTS mannose transporter subunit IIABC [K25814; EC 2.7.1.191]
  AJ82_02340: PTS mannitol transporter subunit IIA [K02798; EC 2.7.1.197]
  AJ82_02335: PTS system mannitol-specific transporter subunit IIBC [K02800; EC 2.7.1.197]
  AJ82_06825: PTS system lactose-specific transporter subunit IIA [K02786; EC 2.7.1.207]
  AJ82_06820: PTS system lactose-specific transporter subunits IICB [K02788; EC 2.7.1.207]
  AJ82_20185: PTS cellobiose transporter subunit IIA [K02759; EC 2.7.1.196, 2.7.1.205]
  AJ82_20255: PTS dihydroxyacetone transporter [K02759; EC 2.7.1.196, 2.7.1.205]
  AJ82_20195: PTS chitobiose transporter subunit IIB [K02760; EC 2.7.1.196, 2.7.1.205]
  AJ82_20250: PTS mannose transporter subunit IIB [K02760; EC 2.7.1.196, 2.7.1.205]
  AJ82_20115: PTS cellbiose transporter subunit IIC [K02761]
  AJ82_20190: oligo-beta-mannoside permease IIC protein [K02761]
  AJ82_20260: oligo-beta-mannoside permease IIC protein [K02761]
  AJ82_08120: PTS fructose transporter subunit IIC [K02770; EC 2.7.1.202]
  AJ82_08115: phosphofructokinase [K00882; EC 2.7.1.56]
